Pentose and glucuronate interconversions in Ligilactobacillus saerimneri DSM 16049
Subsystem of Lactobacillus saerimneri DSM 16049 (Tjmoutinho/Lactobacillus), a genome-scale metabolic model of Ligilactobacillus saerimneri DSM 16049. It holds 6 reactions and 8 genes.
The model file names no subsystems; reactions are grouped by the subsystem or pathway that their identifiers have in BiGG, VMH, KEGG or MetaCyc, so a group may be only a fragment of its pathway.

- Xylose <=> D-Lyxulose in the cytosol. D-xylose aldose-ketose-isomerase (EC 5.3.1.5), encoded by 1122153_._4_._peg_._1039.
- UTP + Glucose-1-phosphate <=> PPi + UDP-glucose in the cytosol. UTP:alpha-D-glucose-1-phosphate uridylyltransferase (EC 2.7.7.9), encoded by 1122153_._4_._peg_._1318.
- H2O + 2 NAD + UDP-glucose <=> 2 NADH + 3 H+ + UDPglucuronate in the cytosol. UDP-glucose:NAD+ 6-oxidoreductase (EC 1.1.1.22), encoded by 1122153_._4_._peg_._164.
- L-ribulose-5-phosphate <=> L-Xylulose 5-phosphate in the cytosol. L-ribulose-5-phosphate 3-epimerase (EC 5.-.-.-, 5.1.3.1, 5.1.3.22), encoded by 1122153_._4_._peg_._1075.
- NADP + L-Lyxitol <=> NADPH + H+ + L-Arabinose in the cytosol. L-Arabitol:NADP+ 1-oxidoreductase (EC 1.1.1.21), encoded by 1122153_._4_._peg_._199 or 1122153_._4_._peg_._346 or 1122153_._4_._peg_._405.
- L-Arabinose <=> L-Ribulose in the cytosol. L-Arabinose aldose-ketose-isomerase (EC 5.3.1.4), encoded by 1122153_._4_._peg_._1101.

Genes: 1122153_._4_._peg_._164, 1122153_._4_._peg_._1101, 1122153_._4_._peg_._1039, 1122153_._4_._peg_._1318, 1122153_._4_._peg_._1075, 1122153_._4_._peg_._199, 1122153_._4_._peg_._346, 1122153_._4_._peg_._405